A KEGG organism pathway
Organism: Papilio machaon (common yellow swallowtail) (Eukaryotes > Animals > Insects > Lepidoptera) (part 1 of 2)
Derived from the reference map by orthology, which does not show that the pathway is active here.

## Reaction sequence 1
1. Glycine <=> 5-Aminolevulinate. Succinyl-CoA + Glycine <=> 5-Aminolevulinate + CoA + CO2 (R00830, EC 2.3.1.37). Catalysed by 5-aminolevulinate synthase: Alas (106720363).
2. 5-Aminolevulinate <=> Porphobilinogen. 2 5-Aminolevulinate <=> Porphobilinogen + 2 H2O (R00036, EC 4.2.1.24). Catalysed by porphobilinogen synthase: Hsc70-3 (106711634).
3. Porphobilinogen <=> Hydroxymethylbilane. 4 Porphobilinogen + H2O <=> Hydroxymethylbilane + 4 Ammonia (R00084, EC 2.5.1.61). Catalysed by hydroxymethylbilane synthase: l(3)02640 (106708000).
4. Hydroxymethylbilane <=> Uroporphyrinogen III. Hydroxymethylbilane <=> Uroporphyrinogen III + H2O (R03165, EC 4.2.1.75). Catalysed by uroporphyrinogen-III synthase: Uros1 (106715778).
5. Uroporphyrinogen III <=> Coproporphyrinogen III. Uroporphyrinogen III <=> Coproporphyrinogen III + 4 CO2 (R03197, EC 4.1.1.37). Catalysed by uroporphyrinogen decarboxylase: Urod (106708912).
6. Coproporphyrinogen III <=> Protoporphyrinogen IX. Coproporphyrinogen III + Oxygen <=> Protoporphyrinogen IX + 2 CO2 + 2 H2O (R03220, EC 1.3.3.3). Catalysed by coproporphyrinogen III oxidase: Coprox (106714628).
7. Protoporphyrinogen IX <=> Protoporphyrin. Protoporphyrinogen IX + 3 Oxygen <=> Protoporphyrin + 3 Hydrogen peroxide (R03222, EC 1.3.3.4). Catalysed by protoporphyrinogen/coproporphyrinogen III oxidase: Ppox (106720179).
8. Protoporphyrin <=> Heme. Protoporphyrin + Fe2+ <=> Heme + 2 H+ (R00310, EC 4.98.1.1). Catalysed by protoporphyrin/coproporphyrin ferrochelatase: 106710471.

## Reaction sequence 2
1. Acetyl-CoA <=> Acetoacetyl-CoA. 2 Acetyl-CoA <=> CoA + Acetoacetyl-CoA (R00238, EC 2.3.1.16, 2.3.1.9). Catalysed by acetyl-CoA C-acetyltransferase: Acat1 (106711419); acetyl-CoA acyltransferase 2: 106716645, 106716779, yip2 (106716780); acetyl-CoA acyltransferase: Mtpbeta (106717388).
2. Acetoacetyl-CoA + Acetyl-CoA <=> (S)-3-Hydroxy-3-methylglutaryl-CoA. (S)-3-Hydroxy-3-methylglutaryl-CoA + CoA <=> Acetyl-CoA + H2O + Acetoacetyl-CoA (R01978, EC 2.3.3.10). Catalysed by hydroxymethylglutaryl-CoA synthase: Hmg-s (106715763).
3. (S)-3-Hydroxy-3-methylglutaryl-CoA <=> (R)-Mevalonate. (R)-Mevalonate + CoA + 2 NADP+ <=> (S)-3-Hydroxy-3-methylglutaryl-CoA + 2 NADPH + 2 H+ (R02082, EC 1.1.1.34). Catalysed by hydroxymethylglutaryl-CoA reductase (NADPH): Hmgcr (106715604).
4. (R)-Mevalonate <=> (R)-5-Phosphomevalonate. ATP + (R)-Mevalonate <=> ADP + (R)-5-Phosphomevalonate (R02245, EC 2.7.1.36). Catalysed by mevalonate kinase: Mk (106714611).
5. (R)-5-Phosphomevalonate <=> (R)-5-Diphosphomevalonate. ATP + (R)-5-Phosphomevalonate <=> ADP + (R)-5-Diphosphomevalonate (R03245, EC 2.7.4.2). Catalysed by phosphomevalonate kinase: Mpk (106710026).
6. (R)-5-Diphosphomevalonate <=> Isopentenyl diphosphate. ATP + (R)-5-Diphosphomevalonate <=> ADP + Orthophosphate + Isopentenyl diphosphate + CO2 (R01121, EC 4.1.1.33). Catalysed by diphosphomevalonate decarboxylase: Mvd (106710234).
7. Isopentenyl diphosphate <=> Dimethylallyl diphosphate (R01123, EC 5.3.3.2). Catalysed by isopentenyl-diphosphate Delta-isomerase: Idi (106721514).

## Reaction sequence 3
1. Dimethylallyl diphosphate + Isopentenyl diphosphate <=> Geranyl diphosphate. Dimethylallyl diphosphate + Isopentenyl diphosphate <=> Diphosphate + Geranyl diphosphate (R01658, EC 2.5.1.1). Catalysed by farnesyl diphosphate synthase: 106711146, 106711173, 106713574, 106713575, 106713608, 106713617, 106713623, 106716493, 106718912, 106721379, 106721394, 106721404, 106721405, 106721406, 106721426; geranylgeranyl diphosphate synthase, type III: qm (106717826).
2. Geranyl diphosphate + Isopentenyl diphosphate <=> trans,trans-Farnesyl diphosphate. Geranyl diphosphate + Isopentenyl diphosphate <=> Diphosphate + trans,trans-Farnesyl diphosphate (R02003, EC 2.5.1.10). Catalysed by farnesyl diphosphate synthase: 106711146, 106711173, 106713574, 106713575, 106713608, 106713617, 106713623, 106716493, 106718912, 106721379, 106721394, 106721404, 106721405, 106721406, 106721426; geranylgeranyl diphosphate synthase, type III: qm.
3. trans,trans-Farnesyl diphosphate + Isopentenyl diphosphate <=> Geranylgeranyl diphosphate. trans,trans-Farnesyl diphosphate + Isopentenyl diphosphate <=> Diphosphate + Geranylgeranyl diphosphate (R02061, EC 2.5.1.29). Catalysed by geranylgeranyl diphosphate synthase, type III: qm.

## Reaction sequence 4 (genes listed for only part of it)
1. D-Ribulose 1,5-bisphosphate <=> 2-Phosphoglycolate + 3-Phospho-D-glycerate. Reaction R03140. No gene is listed for this step.
2. 2-Phosphoglycolate <=> Glycolate. 2-Phosphoglycolate + H2O <=> Glycolate + Orthophosphate (R01334, EC 3.1.3.18). Catalysed by phosphoglycolate phosphatase: 106719114.
3. Glycolate + Oxygen <=> Glyoxylate + Hydrogen peroxide (R00475, EC 1.1.3.15). Catalysed by (S)-2-hydroxy-acid oxidase: Hao (106712303).
4. Hydrogen peroxide <=> Oxygen. 2 Hydrogen peroxide <=> Oxygen + 2 H2O (R00009, EC 1.11.1.6). Catalysed by catalase: 106708654, 106708655, Cat (106717287), 106721344.
5. From the product of step 3: Glyoxylate + L-Glutamate <=> 2-Oxoglutarate + Glycine. Glycine + 2-Oxoglutarate <=> Glyoxylate + L-Glutamate (R00372, EC 2.6.1.44). Catalysed by alanine-glyoxylate transaminase / (R)-3-amino-2-methylpropionate-pyruvate transaminase: 106716088, 106716108; alanine-glyoxylate transaminase / serine-glyoxylate transaminase / serine-pyruvate transaminase: Agxt (106717829).
- Alternative to step 5: Glyoxylate => Glycine. L-Alanine + Glyoxylate <=> Pyruvate + Glycine (R00369, EC 2.6.1.44). Catalysed by alanine-glyoxylate transaminase / (R)-3-amino-2-methylpropionate-pyruvate transaminase: 106716088, 106716108; alanine-glyoxylate transaminase / serine-glyoxylate transaminase / serine-pyruvate transaminase: Agxt.
6. Glycine <=> L-Serine. 5,10-Methylenetetrahydrofolate + Glycine + H2O <=> Tetrahydrofolate + L-Serine (R00945, EC 2.1.2.1). Catalysed by glycine hydroxymethyltransferase: Shmt (106717549).
7. L-Serine + Glyoxylate <=> Hydroxypyruvate + Glycine (R00588, EC 2.6.1.45). Catalysed by alanine-glyoxylate transaminase / serine-glyoxylate transaminase / serine-pyruvate transaminase: Agxt.
8. Hydroxypyruvate <=> D-Glycerate. D-Glycerate + NAD+ <=> Hydroxypyruvate + NADH + H+ (R01388, EC 1.1.1.81). Catalysed by glyoxylate/hydroxypyruvate reductase: 106720947, 106720953, 106720983. Alternatively: D-Glycerate + NADP+ <=> Hydroxypyruvate + NADPH + H+ (R01392, EC 1.1.1.79, 1.1.1.81). Catalysed by glyoxylate/hydroxypyruvate reductase: 106720947, 106720953, 106720983.
9. D-Glycerate <=> 3-Phospho-D-glycerate. Reaction R01514. No gene is listed for this step.
10. From the product of step 7: Glycine <=> Ammonia. Glycine + Tetrahydrofolate + NAD+ <=> 5,10-Methylenetetrahydrofolate + Ammonia + CO2 + NADH + H+ (R01221, EC 1.4.1.27). Catalysed by glycine cleavage system P protein (glycine dehydrogenase): 106715038; dihydrolipoyl dehydrogenase: DLDH (106716539); glycine cleavage system T protein (aminomethyltransferase): 106715423; glycine cleavage system H protein: 106715912, 106718961.

## Reaction sequence 5 (genes listed for only part of it)
1. Ammonia <=> L-Glutamine. ATP + L-Glutamate + Ammonia <=> ADP + Orthophosphate + L-Glutamine (R00253, EC 6.3.1.2). Catalysed by glutamine synthetase: 106714907, Gs2 (106717260), 106720614, 106720692.
2. L-Glutamine <=> Carbamoyl phosphate. 2 ATP + L-Glutamine + HCO3- + H2O <=> 2 ADP + Orthophosphate + L-Glutamate + Carbamoyl phosphate (R00575, EC 6.3.5.5). Catalysed by carbamoyl-phosphate synthase / aspartate carbamoyltransferase / dihydroorotase: 106710718.
3. Carbamoyl phosphate <=> L-Citrulline. Carbamoyl phosphate + L-Ornithine <=> Orthophosphate + L-Citrulline (R01398, EC 2.1.3.3). Catalysed by ornithine carbamoyltransferase: 106709327.
4. L-Citrulline <=> N-(L-Arginino)succinate. ATP + L-Citrulline + L-Aspartate <=> AMP + Diphosphate + N-(L-Arginino)succinate (R01954, EC 6.3.4.5). Catalysed by argininosuccinate synthase: Ass (106719605).
5. N-(L-Arginino)succinate <=> L-Arginine. N-(L-Arginino)succinate <=> Fumarate + L-Arginine (R01086, EC 4.3.2.1). Catalysed by argininosuccinate lyase: Argl (106710842).
6. L-Arginine <=> CO2 + Ammonia. Reaction R13308. No gene is listed for this step.

## Reaction sequence 6 (genes listed for only part of it)
1. Acetyl-CoA + Oxaloacetate <=> Citrate. Citrate + CoA <=> Acetyl-CoA + H2O + Oxaloacetate (R00351, EC 2.3.3.1). Catalysed by citrate synthase: 106714308, kdn (106717049).
2. Citrate <=> cis-Aconitate. Citrate <=> cis-Aconitate + H2O (R01325, EC 4.2.1.3). Catalysed by aconitate hydratase: mAcon1 (106713367).
3. cis-Aconitate <=> Isocitrate. Isocitrate <=> cis-Aconitate + H2O (R01900, EC 4.2.1.3). Catalysed by aconitate hydratase: mAcon1.
4. Isocitrate <=> Glyoxylate. Reaction R00479. No gene is listed for this step.
5. Acetyl-CoA + Glyoxylate => (S)-Malate. Reaction R00472 or R00473 then R10612. No gene is listed for this step.
6. (S)-Malate <=> Oxaloacetate. (S)-Malate + NAD+ <=> Oxaloacetate + NADH + H+ (R00342, EC 1.1.1.37). Catalysed by malate dehydrogenase: Mdh1 (106719505); malate dehydrogenase: 106710536, 106711575, Mdh2 (106712989), 106713504, 106721064.

## Further reactions
- Delta7-Avenasterol <=> 5-Dehydroavenasterol. Delta7-Avenasterol + 2 Ferrocytochrome b5 + Oxygen + 2 H+ <=> 5-Dehydroavenasterol + 2 Ferricytochrome b5 + 2 H2O (R07486, EC 1.14.19.20). Catalysed by Delta7-sterol 5-desaturase: 106720255.
- Isofucosterol <=> beta-Sitosterol. Isofucosterol + NADPH + H+ <=> beta-Sitosterol + NADP+ (R07488, EC 1.3.1.-). Catalysed by Delta24-sterol reductase: 106716611, 106718881.
- Episterol <=> 5-Dehydroepisterol. Episterol + 2 Ferrocytochrome b5 + Oxygen + 2 H+ <=> 5-Dehydroepisterol + 2 Ferricytochrome b5 + 2 H2O (R07491, EC 1.14.19.20). Catalysed by Delta7-sterol 5-desaturase: 106720255.
- 24-Methylenecholesterol <=> Campesterol. 24-Methylenecholesterol + NADPH + H+ <=> Campesterol + NADP+ (R07493, EC 1.3.1.-). Catalysed by Delta24-sterol reductase: 106716611, 106718881.
- 4,4-Dimethyl-5alpha-cholesta-8,14,24-trien-3beta-ol <=> 14-Demethyllanosterol. 14-Demethyllanosterol + NADP+ <=> 4,4-Dimethyl-5alpha-cholesta-8,14,24-trien-3beta-ol + NADPH + H+ (R05639, EC 1.3.1.70). Catalysed by Delta14-sterol reductase (lamin-B receptor): LBR (106708695).
- OPC8-CoA <=> trans-2-Enoyl-OPC8-CoA. OPC8-CoA + FAD <=> trans-2-Enoyl-OPC8-CoA + FADH2 (R07888, EC 1.3.3.6). Catalysed by acyl-CoA oxidase: 106716854, ACOX1 (106716855), 106716871, 106716922, 106716923, 106720621, Acox3 (106720624).
- OPC6-CoA <=> trans-2-Enoyl-OPC6-CoA. OPC6-CoA + FAD <=> trans-2-Enoyl-OPC6-CoA + FADH2 (R07892, EC 1.3.3.6). Catalysed by acyl-CoA oxidase: 106716854, ACOX1, 106716871, 106716922, 106716923, 106720621, Acox3.
- OPC4-CoA <=> trans-2-Enoyl-OPC4-CoA. OPC4-CoA + FAD <=> trans-2-Enoyl-OPC4-CoA + FADH2 (R07896, EC 1.3.3.6). Catalysed by acyl-CoA oxidase: 106716854, ACOX1, 106716871, 106716922, 106716923, 106720621, Acox3.
- 4-Coumarate <=> p-Coumaroyl-CoA. ATP + 4-Coumarate + CoA <=> AMP + Diphosphate + p-Coumaroyl-CoA (R01616, EC 6.2.1.12). Catalysed by 4-coumarate--CoA ligase: 106708370, 106708371, 106708401, 106708414, 106708449, 106713022, 106714483, 106714516, 106715195, 106715196, 106715292, 106715293, 106715303, 106715304, 106718768, 106721623, 106721624.
- 3-Methyl-2-oxobutanoic acid <=> L-Valine. L-Valine + 2-Oxoglutarate <=> 3-Methyl-2-oxobutanoic acid + L-Glutamate (R01214, EC 2.6.1.42). Catalysed by branched-chain amino acid aminotransferase: Bcat (106708862).
- (S)-3-Methyl-2-oxopentanoic acid <=> L-Isoleucine. L-Isoleucine + 2-Oxoglutarate <=> (S)-3-Methyl-2-oxopentanoic acid + L-Glutamate (R02199, EC 2.6.1.42). Catalysed by branched-chain amino acid aminotransferase: Bcat.
- L-Glutamate <=> L-Glutamyl-tRNA(Glu). tRNA(Glu) + L-Glutamate + ATP <=> L-Glutamyl-tRNA(Glu) + Diphosphate + AMP (R05578, EC 6.1.1.17). Catalysed by glutamyl-tRNA synthetase: GluRS-m (106707815), 106721431.
- Riboflavin <=> FMN. ATP + Riboflavin <=> ADP + FMN (R00549, EC 2.7.1.26). Catalysed by riboflavin kinase: Rfk (106715440).
- FMN <=> FAD. ATP + FMN <=> Diphosphate + FAD (R00161, EC 2.7.7.2). Catalysed by FAD synthetase: 106709855.
- 4-Hydroxybenzoate + all-trans-Polyprenyl diphosphate <=> 4-Hydroxy-3-polyprenylbenzoate. all-trans-Polyprenyl diphosphate + 4-Hydroxybenzoate <=> 4-Hydroxy-3-polyprenylbenzoate + Diphosphate (R05000, EC 2.5.1.39). Catalysed by 4-hydroxybenzoate polyprenyltransferase: Coq2 (106717127).
- 2-Methoxy-6-all-trans-polyprenyl-1,4-benzoquinol <=> 5-Methoxy-2-methyl-3-(all-trans-polyprenyl)benzene-1,4-diol. S-Adenosyl-L-methionine + 2-Methoxy-6-all-trans-polyprenyl-1,4-benzoquinol <=> S-Adenosyl-L-homocysteine + 5-Methoxy-2-methyl-3-(all-trans-polyprenyl)benzene-1,4-diol (R09737, EC 2.1.1.201). Catalysed by 2-methoxy-6-polyprenyl-1,4-benzoquinol methylase: Coq5 (106712631).
- 5-Methoxy-2-methyl-3-(all-trans-polyprenyl)benzene-1,4-diol <=> 3-Demethylubiquinol. 5-Methoxy-2-methyl-3-(all-trans-polyprenyl)benzene-1,4-diol + Reduced acceptor + Oxygen <=> 3-Demethylubiquinol + Acceptor + H2O (R12067, EC 1.14.99.60). Catalysed by 3-demethoxyubiquinol 3-hydroxylase: Coq7 (106716070).
- D-Fructose 6-phosphate <=> D-Mannose 6-phosphate. D-Mannose 6-phosphate <=> D-Fructose 6-phosphate (R00772, EC 5.3.1.8). Catalysed by mannose-6-phosphate isomerase: Mpi (106711445).
- D-Mannose 6-phosphate <=> D-Mannose 1-phosphate (R01818, EC 5.4.2.8). Catalysed by phosphomannomutase: Pmm2 (106721424).
- D-Mannose 1-phosphate <=> GDP-mannose. GTP + D-Mannose 1-phosphate <=> Diphosphate + GDP-mannose (R00885, EC 2.7.7.13). Catalysed by mannose-1-phosphate guanylyltransferase: Gmppa (106714812), Gmppb (106721766).
- L-Methionine <=> S-Adenosyl-L-methionine. Orthophosphate + Diphosphate + S-Adenosyl-L-methionine <=> ATP + L-Methionine + H2O (R00177, EC 2.5.1.6). Catalysed by S-adenosylmethionine synthetase: Sam-S (106718854).
- L-Tryptophan <=> Tryptamine. L-Tryptophan <=> Tryptamine + CO2 (R00685, EC 4.1.1.105, 4.1.1.28). Catalysed by aromatic-L-amino-acid/L-tryptophan decarboxylase: 106719984, 106720016.
- Amylose <=> Starch (R02110, EC 2.4.1.18). Catalysed by 1,4-alpha-glucan branching enzyme: AGBE (106710256).
- L-Aspartate <=> beta-Alanine. L-Aspartate <=> beta-Alanine + CO2 (R00489, EC 4.1.1.11, 4.1.1.15). Catalysed by glutamate decarboxylase: Gad1 (106715582); sulfinoalanine decarboxylase / aspartate 1-decarboxylase: 106707697, black (106713752).
- Phenylpyruvate <=> L-Phenylalanine. L-Phenylalanine + 2-Oxoglutarate <=> Phenylpyruvate + L-Glutamate (R00694, EC 2.6.1.1, 2.6.1.5). Catalysed by tyrosine aminotransferase: Tat (106719845); aspartate aminotransferase, cytoplasmic: 106707412, 106707800; aspartate aminotransferase, mitochondrial: Got2 (106718813).
- O-Acetyl-L-serine + Hydrogen sulfide <=> L-Cysteine. O-Acetyl-L-serine + Hydrogen sulfide <=> L-Cysteine + Acetate (R00897, EC 2.5.1.47). Catalysed by cysteine synthase: 106713822.
- 24-Methylenecholesterol <=> 24-epi-Campesterol. 24-Methylenecholesterol + NADPH + H+ <=> 24-epi-Campesterol + NADP+ (R11096, EC 1.3.1.-). Catalysed by Delta24-sterol reductase: 106716611, 106718881.
- trans,trans-Farnesyl diphosphate <=> ditrans,polycis-Polyprenyl diphosphate. trans,trans-Farnesyl diphosphate + n Isopentenyl diphosphate <=> ditrans,polycis-Polyprenyl diphosphate + n Diphosphate (R05556, EC 2.5.1.87). Catalysed by ditrans,polycis-polyprenyl diphosphate synthase: Dhdds (106715662); dehydrodolichyl diphosphate syntase complex subunit NUS1: Tango14 (106708760).
- trans,trans-Farnesyl diphosphate <=> all-trans-Decaprenyl diphosphate. trans,trans-Farnesyl diphosphate + 7 Isopentenyl diphosphate <=> all-trans-Decaprenyl diphosphate + 7 Diphosphate (R09249, EC 2.5.1.91). Catalysed by decaprenyl-diphosphate synthase subunit 1: qless (106717422); decaprenyl-diphosphate synthase subunit 2: 106708609, 106708739, Pdss2 (106710955), 106715250.
- trans,trans-Farnesyl diphosphate <=> S-Farnesyl protein. trans,trans-Farnesyl diphosphate + Protein-cysteine <=> S-Farnesyl protein + Diphosphate (R09844, EC 2.5.1.58). Catalysed by protein farnesyltransferase subunit beta: Fntb (106721521); protein farnesyltransferase/geranylgeranyltransferase type-1 subunit alpha: Fnta (106713859).
- S-Farnesyl protein <=> Protein C-terminal S-farnesyl-L-cysteine. S-Farnesyl protein + H2O <=> Protein C-terminal S-farnesyl-L-cysteine + Peptide (R09845, EC 3.4.24.84). Catalysed by STE24 endopeptidase: 106719634; intramembrane prenyl-peptidase: Sras (106721661).
- Protein C-terminal S-farnesyl-L-cysteine <=> Protein C-terminal S-farnesyl-L-cysteine methyl ester. S-Adenosyl-L-methionine + Protein C-terminal S-farnesyl-L-cysteine <=> S-Adenosyl-L-homocysteine + Protein C-terminal S-farnesyl-L-cysteine methyl ester (R04496, EC 2.1.1.100). Catalysed by protein-S-isoprenylcysteine O-methyltransferase: ste14 (106710357).
- Zymosterol <=> 5alpha-Cholest-8-en-3beta-ol. Zymosterol + NADPH + H+ <=> 5alpha-Cholest-8-en-3beta-ol + NADP+ (R07498, EC 1.3.1.72). Catalysed by Delta24-sterol reductase: 106716611, 106718881.
- Acyl-carrier protein + Malonyl-CoA <=> Malonyl-[acyl-carrier protein]. Malonyl-CoA + Acyl-carrier protein <=> CoA + Malonyl-[acyl-carrier protein] (R01626, EC 2.3.1.39). Catalysed by [acyl-carrier-protein] S-malonyltransferase: beg (106710905).
- Acetyl-CoA + Oxaloacetate <=> Citrate. ATP + Citrate + CoA <=> ADP + Orthophosphate + Acetyl-CoA + Oxaloacetate (R00352, EC 2.3.3.8). Catalysed by ATP citrate (pro-S)-lyase: ATPCL (106711742).
- Acetaldehyde <=> Acetate. Acetaldehyde + NAD+ + H2O <=> Acetate + NADH + H+ (R00710, EC 1.2.1.3). Catalysed by aldehyde dehydrogenase (NAD+): Aldh (106709978), 106711148, 106714978, 106714979, 106716797, 106720571, 106720572, 106720748, 106720750; aldehyde dehydrogenase family 7 member A1: 106720155, Aldh7A1 (106720340).
- Acetate <=> Acetyl-CoA. ATP + Acetate + CoA <=> AMP + Diphosphate + Acetyl-CoA (R00235, EC 6.2.1.1). Catalysed by acetyl-CoA synthetase: AcCoAS (106719851).
- Propanoyl-CoA + Acetyl-CoA <=> 2-Methylacetoacetyl-CoA. Propanoyl-CoA + Acetyl-CoA <=> CoA + 2-Methylacetoacetyl-CoA (R00927, EC 2.3.1.16). Catalysed by acetyl-CoA acyltransferase 2: 106716645, 106716779, yip2; acetyl-CoA acyltransferase: Mtpbeta.
- trans-Cinnamate <=> Cinnamoyl-CoA. ATP + trans-Cinnamate + CoA <=> AMP + Diphosphate + Cinnamoyl-CoA (R02255, EC 6.2.1.12). Catalysed by 4-coumarate--CoA ligase: 106708370, 106708371, 106708401, 106708414, 106708449, 106713022, 106714483, 106714516, 106715195, 106715196, 106715292, 106715293, 106715303, 106715304, 106718768, 106721623, 106721624.
- Very-long-chain acyl-CoA + Malonyl-CoA <=> Very-long-chain 3-oxoacyl-CoA. Very-long-chain acyl-CoA + Malonyl-CoA <=> Very-long-chain 3-oxoacyl-CoA + CO2 + CoA (R10825, EC 2.3.1.199). Catalysed by elongation of very long chain fatty acids protein 6: Baldspot (106710983); elongation of very long chain fatty acids protein 4: 106709809, 106709861, 106709916, 106709917, 106709918, 106709946, 106720222, 106721572; elongation of very long chain fatty acids protein 7: 106709857, 106709860, sit (106709915), 106716754, Elovl7 (106716773), 106716791.
- Malonyl-CoA <=> Dodecanoyl-[acyl-carrier protein]. Malonyl-CoA + Acetyl-CoA <=> Dodecanoyl-[acyl-carrier protein] (R11671). Catalysed by [acyl-carrier-protein] S-malonyltransferase: beg.
- 4-Hydroxybenzoate + all-trans-Nonaprenyl diphosphate <=> 3-Nonaprenyl-4-hydroxybenzoate. all-trans-Nonaprenyl diphosphate + 4-Hydroxybenzoate <=> Diphosphate + 3-Nonaprenyl-4-hydroxybenzoate (R07273, EC 2.5.1.39). Catalysed by 4-hydroxybenzoate polyprenyltransferase: Coq2.
- L-Aspartate <=> Oxaloacetate. L-Aspartate + 2-Oxoglutarate <=> Oxaloacetate + L-Glutamate (R00355, EC 2.6.1.1). Catalysed by aspartate aminotransferase, cytoplasmic: 106707412, 106707800; aspartate aminotransferase, mitochondrial: Got2.
- Pyruvate <=> Phosphoenolpyruvate. ATP + Pyruvate <=> ADP + Phosphoenolpyruvate (R00200, EC 2.7.1.40). Catalysed by pyruvate kinase: 106710681, 106719655, 106720104, 106720293.
- Pyruvate <=> Acetyl-CoA. Pyruvate + CoA + NAD+ <=> Acetyl-CoA + CO2 + NADH + H+ (R00209, EC 1.2.1.104). Catalysed by pyruvate dehydrogenase E1 component subunit alpha: 106720807, 106720808; pyruvate dehydrogenase E1 component subunit beta: Pdhb (106711704); dihydrolipoyl dehydrogenase: DLDH.
- Oxaloacetate <=> Phosphoenolpyruvate. GTP + Oxaloacetate <=> GDP + Phosphoenolpyruvate + CO2 (R00431, EC 4.1.1.32). Catalysed by phosphoenolpyruvate carboxykinase (GTP): 106715167.
- Oxaloacetate <=> Phosphoenolpyruvate. ITP + Oxaloacetate <=> IDP + Phosphoenolpyruvate + CO2 (R00726, EC 4.1.1.32). Catalysed by phosphoenolpyruvate carboxykinase (GTP): 106715167.
- Caffeate <=> Caffeoyl-CoA. ATP + Caffeate + CoA <=> AMP + Diphosphate + Caffeoyl-CoA (R01943, EC 6.2.1.12). Catalysed by 4-coumarate--CoA ligase: 106708370, 106708371, 106708401, 106708414, 106708449, 106713022, 106714483, 106714516, 106715195, 106715196, 106715292, 106715293, 106715303, 106715304, 106718768, 106721623, 106721624.
- Ferulate <=> Feruloyl-CoA. ATP + Ferulate + CoA <=> AMP + Diphosphate + Feruloyl-CoA (R02194, EC 6.2.1.12). Catalysed by 4-coumarate--CoA ligase: 106708370, 106708371, 106708401, 106708414, 106708449, 106713022, 106714483, 106714516, 106715195, 106715196, 106715292, 106715293, 106715303, 106715304, 106718768, 106721623, 106721624.
- Sinapyl alcohol <=> Syringyl lignin (R03919, EC 1.11.1.7). Catalysed by peroxiredoxin 6: Prx6a (106717122).
- Sinapate <=> Sinapoyl-CoA. ATP + Sinapate + CoA <=> AMP + Diphosphate + Sinapoyl-CoA (R02221, EC 6.2.1.12). Catalysed by 4-coumarate--CoA ligase: 106708370, 106708371, 106708401, 106708414, 106708449, 106713022, 106714483, 106714516, 106715195, 106715196, 106715292, 106715293, 106715303, 106715304, 106718768, 106721623, 106721624.
- 5-Hydroxyferulic acid <=> 5-Hydroxyferuloyl-CoA. 5-Hydroxyferulic acid + CoA + ATP <=> 5-Hydroxyferuloyl-CoA + AMP + Diphosphate (R06583, EC 6.2.1.12). Catalysed by 4-coumarate--CoA ligase: 106708370, 106708371, 106708401, 106708414, 106708449, 106713022, 106714483, 106714516, 106715195, 106715196, 106715292, 106715293, 106715303, 106715304, 106718768, 106721623, 106721624.
- 3,4-Dihydroxy-L-phenylalanine <=> Dopamine. 3,4-Dihydroxy-L-phenylalanine <=> Dopamine + CO2 (R02080, EC 4.1.1.28). Catalysed by aromatic-L-amino-acid/L-tryptophan decarboxylase: 106719984, 106720016.
- Dopamine <=> 3,4-Dihydroxyphenylacetaldehyde. Dopamine + H2O + Oxygen <=> 3,4-Dihydroxyphenylacetaldehyde + Ammonia + Hydrogen peroxide (R04300, EC 1.4.3.4). Catalysed by monoamine oxidase: shps (106716078).
- L-Tyrosine <=> 3,4-Dihydroxy-L-phenylalanine. L-Tyrosine + Oxygen <=> 3,4-Dihydroxy-L-phenylalanine + H2O (R00731, EC 1.14.18.1). Catalysed by tyrosinase: PPO2 (106711105), 106712616.
- L-Tyrosine <=> 3-(4-Hydroxyphenyl)pyruvate. L-Tyrosine + 2-Oxoglutarate <=> 3-(4-Hydroxyphenyl)pyruvate + L-Glutamate (R00734, EC 2.6.1.1, 2.6.1.5). Catalysed by tyrosine aminotransferase: Tat; aspartate aminotransferase, cytoplasmic: 106707412, 106707800; aspartate aminotransferase, mitochondrial: Got2.
- L-Tyrosine <=> Tyramine. L-Tyrosine <=> Tyramine + CO2 (R00736, EC 4.1.1.28). Catalysed by aromatic-L-amino-acid/L-tryptophan decarboxylase: 106719984, 106720016.
- Tyramine <=> Dopamine. Tyramine + Oxygen + NADH + H+ <=> Dopamine + NAD+ + H2O (R02383, EC 1.14.18.1). Catalysed by tyrosinase: PPO2, 106712616.
- L-Tyrosine <=> 3,4-Dihydroxy-L-phenylalanine. L-Tyrosine + Tetrahydrobiopterin + Oxygen <=> 3,4-Dihydroxy-L-phenylalanine + 4a-Hydroxytetrahydrobiopterin (R07212, EC 1.14.16.2). Catalysed by tyrosine 3-monooxygenase: ple (106717258).
- Coniferyl alcohol <=> Guaiacyl lignin (R02596, EC 1.11.1.7). Catalysed by peroxiredoxin 6: Prx6a.
- 4-Coumaryl alcohol <=> p-Hydroxyphenyl lignin (R04007, EC 1.11.1.7). Catalysed by peroxiredoxin 6: Prx6a.
- Dimethylallyl diphosphate <=> tRNA containing 6-isopentenyladenosine. Dimethylallyl diphosphate + tRNA adenine <=> Diphosphate + tRNA containing 6-isopentenyladenosine (R01122, EC 2.5.1.75). Catalysed by tRNA dimethylallyltransferase: 106718906.
- Menaquinol <=> 2,3-Epoxymenaquinone. 2,3-Epoxymenaquinone + Gla protein + H2O <=> Menaquinol + Gla protein precursor + CO2 + Oxygen (R09991, EC 4.1.1.90). Catalysed by vitamin K-dependent gamma-carboxylase: 106710934.
- Menaquinone <=> 2,3-Epoxymenaquinone. 2,3-Epoxymenaquinone + Dithiothreitol <=> Menaquinone + Oxidized dithiothreitol + H2O (R09992, EC 1.17.4.4). Catalysed by vitamin-K-epoxide reductase (warfarin-sensitive): Vkor (106717878).
- Phylloquinone <=> Vitamin K1 epoxide. Phylloquinone + Oxidized dithiothreitol + H2O <=> Vitamin K1 epoxide + Dithiothreitol (R03511, EC 1.17.4.4). Catalysed by vitamin-K-epoxide reductase (warfarin-sensitive): Vkor.
- Phylloquinol <=> Vitamin K1 epoxide. Gla protein + Vitamin K1 epoxide + H2O <=> Gla protein precursor + Phylloquinol + CO2 + Oxygen (R05144, EC 4.1.1.90). Catalysed by vitamin K-dependent gamma-carboxylase: 106710934.
- L-Histidine <=> Histamine. L-Histidine <=> Histamine + CO2 (R01167, EC 4.1.1.22). Catalysed by histidine decarboxylase: Hdc (106715276).
- L-Glutamate <=> 2-Oxoglutarate. 2 L-Glutamate + NAD+ <=> L-Glutamine + 2-Oxoglutarate + NADH + H+ (R00093, EC 1.4.1.14). Catalysed by glutamate synthase (NADH): Gogat (106710933).
- 2-Oxoglutarate <=> Succinyl-CoA. 2-Oxoglutarate + CoA + NAD+ <=> Succinyl-CoA + CO2 + NADH + H+ (R08549, EC 1.2.1.105). Catalysed by 2-oxoglutarate dehydrogenase E1 component: Nc73EF (106714984), 106718418; dihydrolipoyl dehydrogenase: DLDH; 2-oxoglutarate dehydrogenase E2 component (dihydrolipoamide succinyltransferase): 106713419, 106721591.
- L-Glutamate <=> L-Glutamyl 5-phosphate. ATP + L-Glutamate <=> ADP + L-Glutamyl 5-phosphate (R00239, EC 2.7.2.11). Catalysed by delta-1-pyrroline-5-carboxylate synthetase: P5CS (106717691).
- Uroporphyrinogen I <=> Coproporphyrinogen I. Uroporphyrinogen I <=> Coproporphyrinogen I + 4 CO2 (R04972, EC 4.1.1.37). Catalysed by uroporphyrinogen decarboxylase: Urod.
- Coproporphyrinogen III <=> Coproporphyrin III. Coproporphyrinogen III + 3 Oxygen <=> Coproporphyrin III + 3 Hydrogen peroxide (R04178, EC 1.3.3.15). Catalysed by protoporphyrinogen/coproporphyrinogen III oxidase: Ppox.
- Heme <=> Biliverdin. Heme + 3 [Reduced NADPH---hemoprotein reductase] + 3 Oxygen <=> Biliverdin + CO + Fe2+ + 3 [Oxidized NADPH---hemoprotein reductase] + 3 H2O (R00311, EC 1.14.14.18). Catalysed by heme oxygenase 2: Ho (106711006).
- Heme <=> Heme O. Heme + H2O + trans,trans-Farnesyl diphosphate <=> Heme O + Diphosphate (R07411, EC 2.5.1.141). Catalysed by heme o synthase: Cox10 (106718449).
- Heme O <=> Heme A. Heme O + H2O + 2 Acceptor <=> Heme A + 2 Reduced acceptor (R07412, EC 1.17.99.9). Catalysed by heme a synthase: 106709728.
- 3-Phospho-D-glycerate <=> 3-Phospho-D-glyceroyl phosphate. ATP + 3-Phospho-D-glycerate <=> ADP + 3-Phospho-D-glyceroyl phosphate (R01512, EC 2.7.2.3). Catalysed by phosphoglycerate kinase: Pgk (106719632).
- 3-Phospho-D-glycerate <=> 3-Phosphonooxypyruvate. 3-Phospho-D-glycerate + NAD+ <=> 3-Phosphonooxypyruvate + NADH + H+ (R01513, EC 1.1.1.95). Catalysed by D-3-phosphoglycerate dehydrogenase / 2-oxoglutarate reductase: 106716975, 106716976, 106717084.
- L-Serine <=> Pyruvate. L-Serine <=> Pyruvate + Ammonia (R00220, EC 4.3.1.19). Catalysed by threonine dehydratase: 106721478, 106721479, 106721530, 106721586, 106721590.
- L-Serine <=> O-Phospho-L-serine. O-Phospho-L-serine + H2O <=> L-Serine + Orthophosphate (R00582, EC 3.1.3.3). Catalysed by phosphoserine phosphatase: aay (106717751).
- O-Phospho-L-serine <=> 3-Phosphonooxypyruvate. O-Phospho-L-serine + 2-Oxoglutarate <=> 3-Phosphonooxypyruvate + L-Glutamate (R04173, EC 2.6.1.52). Catalysed by phosphoserine aminotransferase: Psat1 (106720764).
- L-Serine <=> L-Cysteine. L-Serine + Hydrogen sulfide <=> L-Cysteine + H2O (R00891, EC 4.2.1.22). Catalysed by cystathionine beta-synthase: 106721687.
- L-Serine <=> L-Cystathionine. L-Serine + L-Homocysteine <=> L-Cystathionine + H2O (R01290, EC 4.2.1.22). Catalysed by cystathionine beta-synthase: 106721687.
- L-Cystathionine <=> L-Cysteine. L-Cystathionine + H2O <=> L-Cysteine + Ammonia + 2-Oxobutanoate (R01001, EC 4.4.1.1). Catalysed by cystathionine gamma-lyase: Cth (106717588).
- L-Cystathionine <=> L-Homocysteine. L-Cystathionine + H2O <=> L-Homocysteine + Ammonia + Pyruvate (R01286, EC 4.4.1.13). Catalysed by kynurenine---oxoglutarate transaminase / cysteine-S-conjugate beta-lyase / glutamine---phenylpyruvate transaminase: Kyat (106711437).
- 2-Oxo-5-methylthiopentanoic acid <=> Homomethionine. 2-Oxo-5-methylthiopentanoic acid + L-Amino acid <=> Homomethionine + 2-Oxo acid (R08622, EC 2.6.1.-). Catalysed by branched-chain amino acid aminotransferase: Bcat.
- L-Homocysteine <=> L-Methionine. S-Methyl-L-methionine + L-Homocysteine <=> 2 L-Methionine (R11063, EC 2.1.1.10). Catalysed by homocysteine S-methyltransferase: 106710685, 106715835.
- D-Glycerate <=> 2-Phospho-D-glycerate. D-Glycerate + ATP <=> 2-Phospho-D-glycerate + ADP (R08572, EC 2.7.1.165). Catalysed by glycerate 2-kinase: 106720495.
- 2-Phospho-D-glycerate <=> Phosphoenolpyruvate. 2-Phospho-D-glycerate <=> Phosphoenolpyruvate + H2O (R00658, EC 4.2.1.11). Catalysed by enolase 1/2/3: 106716973, Eno (106717790).
- 2-Phospho-D-glycerate <=> 3-Phospho-D-glycerate (R01518, EC 5.4.2.11). Catalysed by 2,3-bisphosphoglycerate-dependent phosphoglycerate mutase: Pglym (106713055).
- Ammonia <=> L-Glutamine. L-Glutamine + H2O <=> L-Glutamate + Ammonia (R00256, EC 3.5.1.2, 6.3.5.5). Catalysed by glutaminase: GLS (106717645); carbamoyl-phosphate synthase / aspartate carbamoyltransferase / dihydroorotase: 106710718.
- L-Proline <=> (S)-1-Pyrroline-5-carboxylate. L-Proline + NAD+ <=> (S)-1-Pyrroline-5-carboxylate + NADH + H+ (R01248, EC 1.5.1.2). Catalysed by pyrroline-5-carboxylate reductase: P5cr (106707299), 106716751, 106718346.
- L-Proline <=> (S)-1-Pyrroline-5-carboxylate. L-Proline + NADP+ <=> (S)-1-Pyrroline-5-carboxylate + NADPH + H+ (R01251, EC 1.5.1.2). Catalysed by pyrroline-5-carboxylate reductase: P5cr, 106716751, 106718346.
- L-Proline <=> (S)-1-Pyrroline-5-carboxylate. L-Proline + Quinone <=> (S)-1-Pyrroline-5-carboxylate + Hydroquinone (R01253, EC 1.5.5.2). Catalysed by proline dehydrogenase: slgA (106713057).
- ATP + Glycerol <=> ADP + sn-Glycerol 3-phosphate (R00847, EC 2.7.1.30). Catalysed by glycerol kinase: Gk-2 (106710733), Gk2 (106712213), Gk1 (106717064).
- ADP <=> ATP. ATP + H2O <=> ADP + Orthophosphate (R00086, EC 3.6.1.15). Catalysed by nucleoside-triphosphatase: 106718228.
- ATP + 1-Acylglycerol <=> ADP + 1-Acyl-sn-glycerol 3-phosphate (R02757, EC 2.7.1.94). Catalysed by acylglycerol kinase: Mulk (106719523).
- Links 1-Acylglycerol and Glycerol. 1-Acylglycerol + H2O <=> Glycerol + Fatty acid (R01351, EC 3.1.1.23). Catalysed by abhydrolase domain-containing protein 16A: 106717328.
- Links Glycerol and D-Glyceraldehyde. Glycerol + NAD+ <=> D-Glyceraldehyde + NADH + H+ (R01036, EC 1.1.1.21). Catalysed by aldehyde reductase: 106709371.
- Links D-Glyceraldehyde and D-Glycerate. D-Glyceraldehyde + NAD+ + H2O <=> D-Glycerate + NADH + H+ (R01752, EC 1.2.1.3). Catalysed by aldehyde dehydrogenase (NAD+): Aldh, 106711148, 106714978, 106714979, 106716797, 106720571, 106720572, 106720748, 106720750; aldehyde dehydrogenase family 7 member A1: 106720155, Aldh7A1.
- Links Triacylglycerol and 1,2-Diacyl-sn-glycerol. Triacylglycerol + H2O <=> 1,2-Diacyl-sn-glycerol + Fatty acid (R02250, EC 3.1.1.3). Catalysed by bile salt-stimulated lipase: 106710949; pancreatic triacylglycerol lipase: 106714371, 106715047, 106715075; gastric triacylglycerol lipase: 106721256.
- 1,2-Diacyl-sn-glycerol <=> Phosphatidate. Phosphatidate + H2O <=> 1,2-Diacyl-sn-glycerol + Orthophosphate (R02239, EC 3.1.3.4). Catalysed by phospholipid phosphatase: 106715769, 106715791, 106715793, 106716475, 106716477, 106716602; phosphatidate phosphatase LPIN: Lpin (106708947).
- Phosphatidylserine <=> Phosphatidylethanolamine. Phosphatidylserine <=> Phosphatidylethanolamine + CO2 (R02055, EC 4.1.1.65). Catalysed by phosphatidylserine decarboxylase: Pisd (106713436).
- Phosphatidylethanolamine <=> Phosphatidate. Phosphatidylethanolamine + H2O <=> Ethanolamine + Phosphatidate (R02051, EC 3.1.4.4). Catalysed by phospholipase D1/2: 106715649; phospholipase D3/4: 106711343.
- Phosphatidate <=> CDP-diacylglycerol. CTP + Phosphatidate <=> Diphosphate + CDP-diacylglycerol (R01799, EC 2.7.7.41). Catalysed by phosphatidate cytidylyltransferase: Cds (106709337).
- Phosphatidylcholine <=> Phosphatidate. Phosphatidylcholine + H2O <=> Phosphatidate + Choline (R01310, EC 3.1.4.4). Catalysed by phospholipase D1/2: 106715649; phospholipase D3/4: 106711343.

Name of this pathway: Biosynthesis of secondary metabolites - Papilio machaon (common yellow swallowtail)
KEGG pathway pmac01110
Class: Pathway map
